Methane metabolism - Serratia sp. Tan611
KEGG pathway sert00680
Organism: Serratia sp. Tan611 (Prokaryotes > Bacteria > Enterobacteria > Serratia)
Derived from the reference map by orthology, which does not show that the pathway is active here.
Only part of this genome's gene assignments is listed here.
Class: Metabolism > Energy metabolism

[Serine biosynthesis, glycerate-3P => serine (module M00020, complete in this genome)]
Step 1: 3-Phospho-D-glycerate => 3-Phosphonooxypyruvate. 3-Phospho-D-glycerate + NAD+ <=> 3-Phosphonooxypyruvate + NADH + H+ (R01513, EC 1.1.1.95). Catalysed by D-3-phosphoglycerate dehydrogenase / 2-oxoglutarate reductase: serA (TAN611_3891).
Step 2: 3-Phosphonooxypyruvate => O-Phospho-L-serine. O-Phospho-L-serine + 2-Oxoglutarate <=> 3-Phosphonooxypyruvate + L-Glutamate (R04173, EC 2.6.1.52). Catalysed by phosphoserine aminotransferase: serC (TAN611_1731).
Step 3: O-Phospho-L-serine => L-Serine. O-Phospho-L-serine + H2O <=> L-Serine + Orthophosphate (R00582, EC 3.1.3.3). Catalysed by phosphoserine phosphatase: serB (TAN611_0684).

[Formaldehyde assimilation, xylulose monophosphate pathway (module M00344, partly present)]
Step 1: Formaldehyde => Glycerone. Reaction R01440.
Step 2: Glycerone => Glycerone phosphate. Reaction R01011.
Step 3: Glycerone phosphate <=> D-Fructose 1,6-bisphosphate. D-Fructose 1,6-bisphosphate <=> Glycerone phosphate + D-Glyceraldehyde 3-phosphate (R01068, EC 4.1.2.13). Catalysed by fructose-bisphosphate aldolase, class II: fbaA (TAN611_2561), fbaA (TAN611_3898); fructose-bisphosphate aldolase, class I: fbaB (TAN611_3529).
Step 4: D-Fructose 1,6-bisphosphate => D-Fructose 6-phosphate. D-Fructose 1,6-bisphosphate + H2O <=> D-Fructose 6-phosphate + Orthophosphate (R00762, EC 3.1.3.11). Catalysed by fructose-1,6-bisphosphatase II: glpX (TAN611_4671); fructose-1,6-bisphosphatase I: fbp (TAN611_0436).

[Further reactions]
  Glycine => L-Serine. 5,10-Methylenetetrahydrofolate + Glycine + H2O <=> Tetrahydrofolate + L-Serine (R00945, EC 2.1.2.1). Catalysed by glycine hydroxymethyltransferase: glyA (TAN611_3243), glyA (TAN611_3609).
  2-Phospho-D-glycerate <=> Phosphoenolpyruvate. 2-Phospho-D-glycerate <=> Phosphoenolpyruvate + H2O (R00658, EC 4.2.1.11). Catalysed by enolase 1/2/3: eno (TAN611_0821).
  Phosphoenolpyruvate => Oxaloacetate. Orthophosphate + Oxaloacetate <=> H2O + Phosphoenolpyruvate + CO2 (R00345, EC 4.1.1.31). Catalysed by phosphoenolpyruvate carboxylase: ppc (TAN611_4653).
  Oxaloacetate => (S)-Malate. (S)-Malate + NAD+ <=> Oxaloacetate + NADH + H+ (R00342, EC 1.1.1.37). Catalysed by malate dehydrogenase: mdh (TAN611_0442).
  Acetate <=> Acetyl phosphate. ATP + Acetate <=> ADP + Acetyl phosphate (R00315, EC 2.7.2.1). Catalysed by acetate kinase: ackA (TAN611_3307).
  Acetyl phosphate <=> Acetyl-CoA. Acetyl-CoA + Orthophosphate <=> CoA + Acetyl phosphate (R00230, EC 2.3.1.8). Catalysed by phosphate acetyltransferase: pta (TAN611_3308).
  Acetate <=> Acetyl-CoA. ATP + Acetate + CoA <=> AMP + Diphosphate + Acetyl-CoA (R00235, EC 6.2.1.1). Catalysed by acetyl-CoA synthetase: acs (TAN611_0276).
  (2R)-3-Sulfolactate => 3-Sulfopyruvate. (2R)-3-Sulfolactate + NAD+ <=> 3-Sulfopyruvate + NADH + H+ (R07136, EC 1.1.1.37). Catalysed by malate dehydrogenase: mdh.
  D-Fructose 6-phosphate => D-Fructose 1,6-bisphosphate. ATP + D-Fructose 6-phosphate <=> ADP + D-Fructose 1,6-bisphosphate (R00756, EC 2.7.1.11). Catalysed by 6-phosphofructokinase 1: TAN611_2558.
  L-Serine => 5,10-Methylenetetrahydromethanopterin. L-Serine + 5,6,7,8-Tetrahydromethanopterin <=> 5,10-Methylenetetrahydromethanopterin + Glycine + H2O (R09099, EC 2.1.2.1). Catalysed by glycine hydroxymethyltransferase: glyA.
  2-Phospho-D-glycerate <=> 3-Phospho-D-glycerate (R01518, EC 5.4.2.11, 5.4.2.12). Catalysed by 2,3-bisphosphoglycerate-dependent phosphoglycerate mutase: gpmA (TAN611_1272); 2,3-bisphosphoglycerate-independent phosphoglycerate mutase: gpmI (TAN611_4690); 2,3-bisphosphoglycerate-dependent phosphoglycerate mutase: ytjC (TAN611_0695).
  Formate => CO2. Formate + NAD+ <=> H+ + CO2 + NADH (R00519, EC 1.17.1.9). Catalysed by formate dehydrogenase iron-sulfur subunit: fdoH (TAN611_0043); formate dehydrogenase subunit gamma: fdoI (TAN611_0044).
  Formaldehyde => Formate. Formaldehyde + NAD+ + H2O <=> Formate + NADH + H+ (R00604, EC 1.2.1.46). Catalysed by glutathione-independent formaldehyde dehydrogenase: fdhA (TAN611_2457).
  S-(Hydroxymethyl)glutathione => S-Formylglutathione. S-(Hydroxymethyl)glutathione + NAD+ <=> S-Formylglutathione + NADH + H+ (R06983, EC 1.1.1.284). Catalysed by S-(hydroxymethyl)glutathione dehydrogenase / alcohol dehydrogenase: frmA (TAN611_1585).
  S-Formylglutathione => Formate. S-Formylglutathione + H2O <=> Formate + Glutathione (R00527, EC 3.1.2.12). Catalysed by S-formylglutathione hydrolase: frmC (TAN611_1584).
  Trimethylamine N-oxide => Trimethylamine. Trimethylamine + 2 Ferricytochrome c + H2O <=> Trimethylamine N-oxide + 2 Ferrocytochrome c + 2 H+ (R02560, EC 1.7.2.3). Catalysed by trimethylamine-N-oxide reductase (cytochrome c): torZ (TAN611_3197).

[Other genes on the map]
  torY (TAN611_3196): trimethylamine-N-oxide reductase (cytochrome c), cytochrome c-type subunit TorC [K03532]

[Modules complete in this genome]
  Serine biosynthesis, glycerate-3P => serine (M00020)
